A KEGG organism pathway
Organism: Sphingobacterium sp. ML3W (Prokaryotes > Bacteria > Bacteroidota > Sphingobacterium)
Derived from the reference map by orthology, which does not show that the pathway is active here.

Reactions
  Malonyl-CoA + Acyl-carrier protein => Malonyl-[acyl-carrier protein]. Malonyl-CoA + Acyl-carrier protein <=> CoA + Malonyl-[acyl-carrier protein] (R01626, EC 2.3.1.39). Catalysed by [acyl-carrier-protein] S-malonyltransferase: KO02_23275.

Other genes on the map
  KO02_02270: acyl carrier protein [K02078]
  KO02_12690: acyl carrier protein [K02078]
  KO02_17835: acyl carrier protein [K02078]
  KO02_05915: fatty acid desaturase [K03921; EC 1.14.19.2, 1.14.19.11, 1.14.19.26]

Name of this pathway: Mycolic acid biosynthesis - Sphingobacterium sp. ML3W
KEGG pathway sht00074
Class: Metabolism > Lipid metabolism

Mycolic acids are alpha-alkyl, beta-hydroxy long-chain fatty acids, which are essential components of the cell walls of mycobacteria and related bacteria such as Nocardia and Rhodococcus. The structures of mycolic acids are composed of a meromycolic chain and an alpha-branch. Functional groups and carbon chain lengths vary depending on the genus, species and strain levels of bacteria. Corynebacteria also synthesize mycolic acids, called corynomycolic acids, which are shorter and less modified than mycobacterial mycolic acids. In mycobacteria, the biosynthetic pathway starts with de novo synthesis and elongation of fatty acids by FAS I and FAS II, respectively. FAS II products undergo further elongation, desaturation and modification to produce meromycolic acids, while carboxylation of very-long-chain acyl-CoA further elongated by FAS I yields carboxyacyl-CoA (alpha-branch). Mycolic beta-ketoester formed by condensation of the activated meromycolic chain and the carboxylated acyl chain, upon reduction, leads to the mature mycolate, TMM (trehalose monomycolate). Mycolyltransferase (Ag85) then catalyzes the transfer of a mycolate from TMM to the cell wall arabinogalactan and to other TMMs to form mAGP and TDM (trehalose dimycolate), respectively.
